# alpha-Linolenic acid metabolism - Streptomyces sp. VB1
KEGG pathway stvb00592
Organism: Streptomyces sp. VB1 (Prokaryotes > Bacteria > Actinomycetota > Streptomyces)
Derived from the reference map by orthology, which does not show that the pathway is active here.
Only part of this genome's gene assignments is listed here.
Class: Metabolism > Lipid metabolism

Reactions
OPC8-CoA => trans-2-Enoyl-OPC8-CoA. OPC8-CoA + FAD <=> trans-2-Enoyl-OPC8-CoA + FADH2 (R07888, EC 1.3.3.6). Catalysed by acyl-CoA oxidase: OH133_38410.
3-Oxo-OPC8-CoA => OPC6-CoA. OPC6-CoA + Acetyl-CoA <=> CoA + 3-Oxo-OPC8-CoA (R07891, EC 2.3.1.16). Catalysed by acetyl-CoA acyltransferase: OH133_06555.
OPC6-CoA => trans-2-Enoyl-OPC6-CoA. OPC6-CoA + FAD <=> trans-2-Enoyl-OPC6-CoA + FADH2 (R07892, EC 1.3.3.6). Catalysed by acyl-CoA oxidase: OH133_38410.
3-Oxo-OPC6-CoA => OPC4-CoA. OPC4-CoA + Acetyl-CoA <=> CoA + 3-Oxo-OPC6-CoA (R07895, EC 2.3.1.16). Catalysed by acetyl-CoA acyltransferase: OH133_06555.
OPC4-CoA => trans-2-Enoyl-OPC4-CoA. OPC4-CoA + FAD <=> trans-2-Enoyl-OPC4-CoA + FADH2 (R07896, EC 1.3.3.6). Catalysed by acyl-CoA oxidase: OH133_38410.
3-Oxo-OPC4-CoA => (+)-7-Isojasmonic acid CoA. (+)-7-Isojasmonic acid CoA + Acetyl-CoA <=> CoA + 3-Oxo-OPC4-CoA (R07899, EC 2.3.1.16). Catalysed by acetyl-CoA acyltransferase: OH133_06555.
